# Pantothenate and CoA biosynthesis - Enterobacter sp. LU1
KEGG pathway entl00770
Organism: Enterobacter sp. LU1 (Prokaryotes > Bacteria > Enterobacteria > Enterobacter)
The steps and any description are KEGG's general ones. This genome's genes are matched to them by orthology.
Only part of this genome's gene assignments is listed here.
Class: Metabolism > Metabolism of cofactors and vitamins

## Pantothenate biosynthesis, valine/L-aspartate => pantothenate (module M00119, partly present)
1) L-Valine <=> 3-Methyl-2-oxobutanoic acid. L-Valine + 2-Oxoglutarate <=> 3-Methyl-2-oxobutanoic acid + L-Glutamate (R01214, EC 2.6.1.42). Catalysed by branched-chain amino acid aminotransferase: ilvE (FZF21_10915).
2) 3-Methyl-2-oxobutanoic acid => 2-Dehydropantoate. 5,10-Methylenetetrahydrofolate + 3-Methyl-2-oxobutanoic acid + H2O <=> Tetrahydrofolate + 2-Dehydropantoate (R01226, EC 2.1.2.11). Catalysed by 3-methyl-2-oxobutanoate hydroxymethyltransferase: panB (FZF21_06105).
3) 2-Dehydropantoate <=> (R)-Pantoate. Reaction R02472.
4) New starting compound: L-Aspartate => beta-Alanine. L-Aspartate <=> beta-Alanine + CO2 (R00489, EC 4.1.1.11). Catalysed by aspartate 1-decarboxylase: panD (FZF21_06115).
5) (R)-Pantoate + beta-Alanine => Pantothenate. ATP + (R)-Pantoate + beta-Alanine <=> AMP + Diphosphate + Pantothenate (R02473, EC 6.3.2.1). Catalysed by pantoate--beta-alanine ligase: panC (FZF21_06110).

## Further reactions
- Pantetheine 4'-phosphate <=> Dephospho-CoA. ATP + Pantetheine 4'-phosphate <=> Diphosphate + Dephospho-CoA (R03035, EC 2.7.7.3). Catalysed by pantetheine-phosphate adenylyltransferase: coaD (FZF21_09340).
- Pantothenate => D-4'-Phosphopantothenate. ATP + Pantothenate <=> ADP + D-4'-Phosphopantothenate (R03018, EC 2.7.1.33). Catalysed by type I pantothenate kinase: coaA (FZF21_08805).
- Pantetheine 4'-phosphate <=> Dephospho-CoA. Dephospho-CoA + H2O <=> Pantetheine 4'-phosphate + AMP (R03036, EC 3.6.1.9). Catalysed by nucleoside triphosphate diphosphatase: mazG (FZF21_14875).
- CoA + Apo-[acyl-carrier protein] => Acyl-carrier protein + Adenosine 3',5'-bisphosphate. CoA + Apo-[acyl-carrier protein] <=> Adenosine 3',5'-bisphosphate + Acyl-carrier protein (R01625, EC 2.7.8.7, 2.7.8.-). Catalysed by enterobactin synthetase component D / holo-[acyl-carrier protein] synthase: entD (FZF21_04045); 4'-phosphopantetheinyl transferase: acpT (FZF21_11475).
- Acyl-carrier protein => Pantetheine 4'-phosphate + Apo-[acyl-carrier protein]. Acyl-carrier protein + H2O <=> Pantetheine 4'-phosphate + Apo-[acyl-carrier protein] (R01623, EC 3.1.4.14). Catalysed by acyl carrier protein phosphodiesterase: acpH (FZF21_05365).
- Pyruvate => (S)-2-Acetolactate. (S)-2-Acetolactate + CO2 <=> 2 Pyruvate (R00226, EC 2.2.1.6). Catalysed by acetolactate synthase I/III small subunit: ilvN (FZF21_06415), ilvN (FZF21_09835); acetolactate synthase II small subunit: ilvM (FZF21_10910).
- (S)-2-Acetolactate => (R)-2,3-Dihydroxy-3-methylbutanoate. (R)-2,3-Dihydroxy-3-methylbutanoate + NADP+ <=> (S)-2-Acetolactate + NADPH + H+ (R04439, EC 1.1.1.86). Catalysed by ketol-acid reductoisomerase: ilvC (FZF21_10935).
- (R)-2,3-Dihydroxy-3-methylbutanoate => 3-Methyl-2-oxobutanoic acid. (R)-2,3-Dihydroxy-3-methylbutanoate <=> 3-Methyl-2-oxobutanoic acid + H2O (R04441, EC 4.2.1.9). Catalysed by dihydroxy-acid dehydratase: ilvD (FZF21_10920).
- Pantetheine => Pantetheine 4'-phosphate. ATP + Pantetheine <=> ADP + Pantetheine 4'-phosphate (R02971, EC 2.7.1.33). Catalysed by type I pantothenate kinase: coaA.
- N-((R)-Pantothenoyl)-L-cysteine => (R)-4'-Phosphopantothenoyl-L-cysteine. ATP + N-((R)-Pantothenoyl)-L-cysteine <=> ADP + (R)-4'-Phosphopantothenoyl-L-cysteine (R04391, EC 2.7.1.33). Catalysed by type I pantothenate kinase: coaA.

## Modules complete in this genome
- Valine/isoleucine biosynthesis, pyruvate => valine / 2-oxobutanoate => isoleucine (M00019)
- Coenzyme A biosynthesis, pantothenate => CoA (M00120)
